One carbon pool by folate in Thermococcus sp. CL1
Subsystem of Path2Models BMID000000142067, a genome-scale metabolic model of Thermococcus sp. CL1. It holds 9 reactions and 7 genes.
The model assigns no subsystems; reactions are grouped by the KEGG pathway of their KEGG reaction, so a group may be only a fragment of its pathway. Arrows are two-way because the pipeline did not curate directions.

reaction | equation | compartment | EC | gene rule | PMID
MNXR16754_i: 5,10-methylenetetrahydrofolate,NADPH:dUMP C-methyltransferase | H(+) + (6R)-5,10-methylenetetrahydrofolate + dUMP + NADPH ⇌ dTMP + NADP(+) + (6S)-5,6,7,8-tetrahydrofolate | intracellular | 2.1.1.148 | thyX [CL1_0251] | -
MNXR2551_i: 10-Formyltetrahydrofolate:5'-phosphoribosylglycinamide formyltransferase | H(+) + N(2)-formyl-N(1)-(5-phospho-D-ribosyl)glycinamide(2-) + (6S)-5,6,7,8-tetrahydrofolate ⇌ 10-formyltetrahydrofolate(2-) + N(1)-(5-phospho-D-ribosyl)glycinamide(1-) | intracellular | 2.1.2.2 | purT [CL1_0787] | -
MNXR588_i: 10-Formyltetrahydrofolate:5'-phosphoribosyl-5-amino-4-imidazolecarboxamide formyltransferase | 10-formyltetrahydrofolate(2-) + 5-amino-1-(5-phospho-D-ribosyl)imidazole-4-carboxamide(2-) ⇌ 5-formamido-1-(5-phospho-D-ribosyl)imidazole-4-carboxamide(2-) + (6S)-5,6,7,8-tetrahydrofolate | intracellular | 2.1.2.3 | CL1_RS00195 [CL1_0040] or CL1_RS04075 [CL1_0780] or CL1_RS04095 [CL1_0784] or purT [CL1_0787] | -
MNXR2619_i: 5,10-Methylenetetrahydrofolate:glycine hydroxymethyltransferase | (6R)-5,10-methylenetetrahydrofolate + H2O + glycine ⇌ L-serine + (6S)-5,6,7,8-tetrahydrofolate | intracellular | 2.1.2.1 | glyA [CL1_1869] or gcvT [CL1_1227] | -
MNXR55550_i: S-aminomethyldihydrolipoylprotein:(6S)-tetrahydrofolate aminomethyltransferase (ammonia-forming) | NH4(+) + dihydrolipoylprotein + (6R)-5,10-methylenetetrahydrofolate ⇌ (6S)-5,6,7,8-tetrahydrofolate + S(8)-aminomethyldihydrolipoylprotein | intracellular | 2.1.2.10 | gcvT [CL1_1227] or glyA [CL1_1869] | -
MNXR15637_i: R04326 | H2O + N(1)-(5-phospho-D-ribosyl)glycinamide(1-) + (6R)-5,10-methenyltetrahydrofolate ⇌ 2 H(+) + N(2)-formyl-N(1)-(5-phospho-D-ribosyl)glycinamide(2-) + (6S)-5,6,7,8-tetrahydrofolate | intracellular | 2.1.2.2 | purT [CL1_0787] | -
MNXR14750_i: 5,10-Methylenetetrahydrofolate:D-alanine 2-hydroxymethyltransferase | D-alanine zwitterion + (6R)-5,10-methylenetetrahydrofolate + H2O ⇌ 2-methylserine zwitterion + (6S)-5,6,7,8-tetrahydrofolate | intracellular | 2.1.2.7 | gcvT [CL1_1227] or glyA [CL1_1869] | -
MNXR2319_i: Formate:tetrahydrofolate ligase (ADP-forming) | ATP + formate + (6S)-5,6,7,8-tetrahydrofolate ⇌ 10-formyltetrahydrofolate(2-) + ADP + phosphate | intracellular | 3.5.4.9, 6.3.4.3 | purT [CL1_0787] | -
MNXR55428_i: S-Aminomethyldihydrolipoylprotein:(6S)-tetrahydrofolate aminomethyltransferase (ammonia-forming) | H2O + (6R)-5,10-methenyltetrahydrofolate ⇌ H(+) + 5-Formyltetrahydrofolate | intracellular | 2.1.2.10 | gcvT [CL1_1227] | -